One subsystem of SRR22360839_bin.3 (ParkinsonLab/Chicken_microbiome), a genome-scale metabolic model of an organism or community that the file does not name: 16 reactions and 2 genes.

1. NAD+ phosphohydrolase, EC 3.6.1.23, 3.6.1.9, 3.6.1.19
   H2O + NAD → 2 H+ + AMP + Nicotinamide ribonucleotide  (cytosol)
   Genes: k141_14681_1220_474

2. FAD nucleotidohydrolase, EC 3.6.1.23, 3.6.1.9, 3.6.1.19
   H2O + FAD → 2 H+ + AMP + FMN  (cytosol)
   Genes: k141_14681_1220_474

3. UDP-glucose glucophosphohydrolase, EC 3.6.1.23, 3.6.1.9, 3.6.1.19
   H2O + UDP-glucose → 2 H+ + UMP + Glucose-1-phosphate  (cytosol)
   Genes: k141_14681_1220_474

4. GTP diphosphohydrolase (diphosphate-forming), EC 3.6.1.23, 3.6.1.9, 3.6.1.19
   H2O + GTP → PPi + 2 H+ + GMP  (cytosol)
   Genes: k141_14681_1220_474

5. 3'-phosphoadenylyl-sulfate sulfohydrolase, EC 3.6.1.23, 3.6.1.9, 3.6.1.19
   H2O + 3-phosphoadenylylsulfate → 2 H+ + Adenosine 3-5-bisphosphate + Sulfate  (cytosol)
   Genes: k141_14681_1220_474

6. Uridine triphosphate pyrophosphohydrolase, EC 3.6.1.23, 3.6.1.9, 3.6.1.19
   H2O + UTP → PPi + 2 H+ + UMP  (cytosol)
   Genes: k141_14681_1220_474

7. Inosine 5'-triphosphate pyrophosphohydrolase, EC 3.6.1.23, 3.6.1.9, 3.6.1.19
   H2O + ITP → PPi + 2 H+ + IMP  (cytosol)
   Genes: k141_14681_1220_474

8. 2'-Deoxyguanosine 5'-triphosphate diphosphohydrolase, EC 3.6.1.23, 3.6.1.9, 3.6.1.19
   H2O + dGTP → PPi + 2 H+ + dGMP  (cytosol)
   Genes: k141_14681_1220_474

9. dUTP nucleotidohydrolase, EC 3.6.1.23, 3.6.1.9, 3.6.1.19
   H2O + dUTP → PPi + 2 H+ + dUMP  (cytosol)
   Genes: k141_14681_1220_474

10. 5,10-methylenetetrahydrofolate,NADPH:dUMP C-methyltransferase, EC 2.1.1.148
   FADH2 + 5-10-Methylenetetrahydrofolate + dUMP → H+ + FAD + Tetrahydrofolate + dTMP  (cytosol)
   Genes: k141_30058_1419_682

11. XTP pyrophosphohydrolase, EC 3.6.1.23, 3.6.1.9, 3.6.1.19
   H2O + XTP → PPi + 2 H+ + XMP  (cytosol)
   Genes: k141_14681_1220_474

12. Deamino-NAD+ nucleotidohydrolase, EC 3.6.1.23, 3.6.1.9, 3.6.1.19
   H2O + Deamido-NAD → 2 H+ + AMP + Nicotinate ribonucleotide  (cytosol)
   Genes: k141_14681_1220_474

13. Dephospho-CoA nucleotidohydrolase, EC 3.6.1.23, 3.6.1.9, 3.6.1.19
   H2O + Dephospho-CoA → 2 H+ + AMP + Phosphopantetheine  (cytosol)
   Genes: k141_14681_1220_474

14. 2'-Deoxyinosine-5'-triphosphate pyrophosphohydrolase, EC 3.6.1.23, 3.6.1.9, 3.6.1.19
   H2O + dITP → PPi + 2 H+ + dIMP  (cytosol)
   Genes: k141_14681_1220_474

15. Dinucleotide nucleotidohydrolase, EC 3.6.1.23, 3.6.1.9, 3.6.1.19
   H2O + Dinucleotide → 2 Mononucleotide  (cytosol)
   Genes: k141_14681_1220_474

16. inosine triphosphate pyrophosphatase, EC 3.6.1.23, 3.6.1.9, 3.6.1.19
   H2O + 6-Thioinosine-5'-triphosphate → PPi + H+ + 6-Thioinosine 5'-monophosphate  (cytosol)
   Genes: k141_14681_1220_474

Genes: k141_14681_1220_474, k141_30058_1419_682

Subsystem: pyrimidine deoxyribonucleotides de novo biosynthesis III